Cardiolipin Biosynthesis CL(8:0/i-13:0/16:0/a-25:0) (SMP0432496)

Organism: Mus musculus
Category: Metabolite Pathway / Metabolic

Reactions among these elements
1. Dihydroxyacetone phosphate + NADH => Glycerol 3-phosphate + NAD; catalysed by Glycerol-3-phosphate dehydrogenase [NAD(+)], cytoplasmic (Gpd1)
2. Octanoyl-CoA + Glycerol 3-phosphate => Coenzyme A + LysoPA(8:0/0:0); catalysed by Glycerol-3-phosphate acyltransferase (Gpam)
3. LysoPA(8:0/0:0) + Isotridecanoyl-CoA => Coenzyme A + PA(8:0/i-13:0); catalysed by 1-Acyl-sn-glycerol-3-phosphate acyltransferase epsilon

Proteins
Glycerol-3-phosphate dehydrogenase [NAD(+)], cytoplasmic (Gpd1, P13707); Glycerol-3-phosphate dehydrogenase [NAD(+)], cytoplasmic (Gpd1, Q5DTS5); 1-Acyl-sn-glycerol-3-phosphate acyltransferase epsilon (Agpat5, Q9D1E8); 1-acyl-sn-glycerol-3-phosphate acyltransferase epsilon (Agpat5, Q8CGN6); Phosphatidate cytidylyltransferase 2 (Cds2, Q99L43); Phosphatidate cytidylyltransferase 2 (Cds2, Q6NSU1); CDP-diacylglycerol--glycerol-3-phosphate 3-phosphatidyltransferase, mitochondrial (Pgs1, Q8BHF7); CDP-diacylglycerol--glycerol-3-phosphate 3-phosphatidyltransferase, mitochondrial (Pgs1, Q8R4R7); Phosphatidylglycerophosphatase and protein-tyrosine phosphatase 1 (Ptpmt1, Q66GT5); Phosphatidylglycerophosphatase and protein-tyrosine phosphatase 1 (Ptpmt1, Q9D622); Glycerol-3-phosphate acyltransferase; Cardiolipin synthase

Genes in the diagram
Gpam, Crls1

Metabolites
Coenzyme A; Cytidine monophosphate; Cytidine triphosphate; Dihydroxyacetone phosphate; Glycerol 3-phosphate; Hydrogen Ion; Isotridecanoyl-CoA; LysoPA(8:0/0:0); NAD; NADH; Octanoyl-CoA; PA(8:0/i-13:0); PG(16:0/16:0); Phosphate; Pyrophosphate; Water

Summary
Cardiolipin (CL) is an important component of the inner mitochondrial membrane where it constitutes about 20% of the total lipid composition. It is essential for the optimal function of numerous enzymes that are involved in mitochondrial energy metabolism (Wikipedia). Cardiolipin biosynthesis occurs mainly in the mitochondria, but there also exists an alternative synthesis route for CDP-diacylglycerol that takes place in the endoplasmic reticulum. This second route may supplement this pathway. All membrane-localized enzymes are coloured dark green in the image. First, dihydroxyacetone phosphate (or glycerone phosphate) from glycolysis is used by the cytosolic enzyme glycerol-3-phosphate dehydrogenase [NAD(+)] to synthesize sn-glycerol 3-phosphate. Second, the mitochondrial outer membrane enzyme glycerol-3-phosphate acyltransferase esterifies an acyl-group to the sn-1 position of sn-glycerol 3-phosphate to form 1-acyl-sn-glycerol 3-phosphate (lysophosphatidic acid or LPA). Third, the enzyme 1-acyl-sn-glycerol-3-phosphate acyltransferase converts LPA into phosphatidic acid (PA or 1,2-diacyl-sn-glycerol 3-phosphate) by esterifying an acyl-group to the sn-2 position of the glycerol backbone. PA is then transferred to the inner mitochondrial membrane to continue cardiolipin synthesis. Fourth, magnesium-dependent phosphatidate cytidylyltransferase catalyzes the conversion of PA into CDP-diacylglycerol. Fifth, CDP-diacylglycerol--glycerol-3-phosphate 3-phosphatidyltransferase synthesizes phosphatidylglycerophosphate (PGP). Sixth, phosphatidylglycerophosphatase and protein-tyrosine phosphatase dephosphorylates PGP to form phosphatidylglycerol (PG). Last, cardiolipin synthase catalyzes the synthesis of cardiolipin by transferring a phosphatidyl group from a second CDP-diacylglycerol to PG. It requires a divalent metal cation cofactor.

References
PMID 3027100, PMID 3755721, PMID 3015943, PMID 1721057, PMID 16682971, PMID 16141072